One subsystem of Path2Models BMID000000142152, a genome-scale metabolic model of Helicobacter pylori (strain F30): 2 reactions and 2 genes.
The model assigns no subsystems; reactions are grouped by the KEGG pathway of their KEGG reaction, so a group may be only a fragment of its pathway. Arrows are two-way because the pipeline did not curate directions.

1. D-Ribulose-5-phosphate 3-epimerase, EC 5.1.3.1
   D-xylulose 5-phosphate(2-) ⇌ D-ribulose 5-phosphate(2-)  (intracellular)
   Genes: HPF30_1421

2. UTP:alpha-D-glucose-1-phosphate uridylyltransferase, EC 2.7.7.9
   H(+) + diphosphate(3-) + UDP-D-glucose(2-) ⇌ H(+) + UTP (3-) + alpha-D-glucose 1-phosphate(2-)  (intracellular)
   Genes: HPF30_0682

Subsystem: Pentose and glucuronate interconversions